One subsystem of Generated by homology with MetaCyc database (JunGeng/Microbiota-D3), a genome-scale metabolic model of an organism or community that the file does not name: 3 reactions and 2 genes.

reaction | equation | compartment | EC | gene rule | PMID
dUTP diphosphatase;dUTP pyrophosphohydrolase;deoxyuridine 5'-triphosphate nucleotidohydrolase;deoxyuridine triphosphatase | dUTP + H2O => dUMP + diphosphate + H+ | system | 3.6.1.23, 3.6.1.9 | WP_005353301.1 | -
dTDP kinase | ATP + dTDP => ADP + dTTP | system | 2.7.4.6 | WP_005354335.1 | -
dCDP kinase | ATP + dCDP => ADP + dCTP | system | 2.7.4.6 | WP_005354335.1 | -

Subsystem: pyrimidine deoxyribonucleotides de novo biosynthesis III